AGORA2 Helicobacter pylori Hp A 17: Reactions with no subsystem
Organism: Helicobacter pylori Hp A 17
1 reaction.

- 0.0030965 10-Formyltetrahydrofolate + 0.0030965 2-Demethylmenaquinone 8 + 0.0030965 5-Methyltetrahydrofolate + 0.0030965 acyl carrier protein + 0.025011 Peptidoglycan polymer (n subunits) + 0.0030965 Adenosylcobalamin + 0.42793 L-alanine + 0.0030965 S-Adenosyl-L-methionine + 0.2467 L-arginine + 0.20083 L-asparagine + 0.20083 L-aspartate + 40.1102 ATP + 0.0030965 calcium(2+) + 0.0030965 Chloride + 0.010648 cardiolipin (tetraoctadecanoyl, n-C18:0) + 0.010648 cardiolipin (14-methyl-hexadecanoyl, anteiso-C17) + 0.010648 cardiolipin (15-methyl-hexadecanoyl, iso-C17) + 0.0030965 CoA + 0.0030965 Co2+ + 0.025011 core oligosaccharide lipid A + 0.084104 CTP + 0.0030965 Cu2+ + 0.076147 L-cysteine + 0.019483 dATP + 0.012562 dCTP + 0.012562 dGTP + DNA replication + 0.02504 dTDP-L-rhamnose + 0.019483 dTTP + 0.0030965 FAD + 0.0030965 Fe2+ + 0.0030965 Fe3+ + 0.21909 L-glutamine + 0.21909 L-glutamate + 0.50987 Glycine + 0.0030965 Reduced glutathione + 0.13541 GTP + 35.5403 H2O + 0.079264 L-histidine + 0.2418 L-isoleucine + 0.0030965 potassium + 0.02504 KDO(2)-lipid IV(A) with laurate + 0.37539 L-leucine + 0.28544 L-lysine + 0.1278 L-methionine + 0.0030965 magnesium + 0.0030965 Mn2+ + 0.0030965 Menaquinone 8 + 0.0030965 NAD+ + 0.0030965 NADP+ + 0.010648 phosphatidylethanolamine (dioctadecanoyl, n-C18:0) + 0.010648 Phosphatidylethanolamine (14-methyl-hexadecanoyl, anteiso-C17) + 0.010648 Phosphatidylethanolamine (15-methyl-hexadecanoyl, iso-C17) + 0.010648 Phosphatidylglycerol (dioctadecanoyl, n-C18:0) + 0.010648 Phosphatidylglycerol (14-methyl-hexadecanoyl, anteiso-C17) + 0.010648 Phosphatidylglycerol (15-methyl-hexadecanoyl, iso-C17) + 0.15452 L-phenylalanine + 0.0030965 Protoheme + 0.18435 L-proline + Protein biosynthesis + 0.0030965 Putrescine + 0.0030965 Pyridoxal 5-phosphate + 0.0030965 Ubiquinone-8 + 0.0030965 Riboflavin + RNA transcription + 0.17946 L-serine + 0.0030965 Siroheme + 0.0030965 sulfate + 0.0030965 Spermidine + 0.0030965 5,6,7,8-Tetrahydrofolate + 0.0030965 Thiamine diphosphate + 0.21107 L-threonine + 0.047202 L-tryptophan + 0.12068 L-tyrosine + 0.025011 Undecaprenyl diphosphate + 0.090832 UTP + 0.35223 L-valine + 0.0030965 Zinc -> 0.025011 Peptidoglycan polymer (n-1 subunits) + 40 ADP + 0.0030965 apoprotein + Produced biomass + 0.0030965 Cobinamide + 0.0030965 5,6-Dimethylbenzimidazole + 40 H+ + 39.9969 phosphate + 0.48461 Diphosphate in the cytoplasm. bio1, no gene assigned.